# Phospholipid Biosynthesis CL(14:1(9Z)/16:0/20:0/20:1(13Z)) (PW760340)

Organism: Escherichia coli
Category: Metabolic

## Summary
Phospholipids are membrane components in E. coli. The major phospholipids of E. coli are phosphatidylethanolamine, phosphatidylglycerol and cardiolipin. All phospholipids contain sn-glycerol-3-phosphate esterified with fatty acids at the sn-1 and sn-2 positions. The reaction starts from a glycerone phosphate (dihydroxyacetone phosphate) produced in glycolysis. The glycerone phosphate is transformed to a sn-glycerol 3-phosphate (glycerol 3 phosphate) by NADPH driven glycerol-3-phosphate dehydrogenase. Sn-glycerol 3-phosphate is transformed to a 1-acyl-sn-glycerol 3-phosphate(1-oleyl-2-lyso-phosphatidate , 1-palmitoylglycerol 3-phosphate , 1-stearoyl-sn-glycerol 3-phosphate). This can be achieve by a sn-glycerol-3-phosphate 1-0-acyltransferase that interacts either with a long-chain acyl-CoA or with an acyl-[acp]. The 1-acyl-sn-glycerol 3-phosphate is transformed into a 1,2-diacyl-sn-glycerol 3-phosphate through a 1-acylglycerol-3-phosphate O-acyltransferase. This compound is then converted into a CPD-diacylglycerol through a CTP (phosphatidate cytididyltransferase. CPD-diacylglycerol can be transformed either to a L-1-phosphatidylserine or a L-1-phosphatidylglycerol-phosphate through a phosphatidylserine synthase or a phosphatidylglycerophosphate synthase respectively. The L-1-phosphatidylserine transforms into L-1-phosphatidylethanolamine through a phosphatidylserine decarboxylase, o the other hand L-1-phosphatidylglycerol-phosphate gets transformed into a L-1-phosphatidyl-glycerol through a phosphatidylglycerophosphatase. These 2 products combines produce a cardiolipin and a ethanolamine. The L-1 phosphatidyl-glycerol can also interact with cardiolipin synthase resulting in a glycerol and a cardiolipin.

## Proteins
Pyruvate dehydrogenase

## Genes in the diagram
gpsA, plsB, plsC, cdsA, pssA, psd, pgsA, pgpB, pgpA, clsC

## Metabolites
Carbon dioxide; CDP-DG(14:1(9Z)/16:0); Coenzyme A; Cytidine monophosphate; Cytidine triphosphate; DG(14:1(9Z)/16:0/0:0); Dihydroxyacetone phosphate; Ethanolamine; Glycerol 3-phosphate; Hydrogen Ion; L-Serine; LysoPA(14:1(9Z)/0:0); NADP; NADPH; PE(14:1(9Z)/16:0); PG(14:1(9Z)/16:0); PGP(14:1(9Z)/16:0); Phosphate; PS(14:1(9Z)/16:0); Pyrophosphate; Water

## References
PMID 26443744